E. coli MG1655 (complicatedZ/CGP): Galactose metabolism
Organism: an organism or community that the file does not name
18 reactions and 24 genes.
The model file names no subsystems; reactions are grouped by the subsystem or pathway that their identifiers have in BiGG, VMH, KEGG or MetaCyc, so a group may be only a fragment of its pathway.

1. D-Galactonate hydro-lyase, EC 4.2.1.6
   D-Galactonate -> H2O + 2-Dehydro-3-deoxy-D-galactonate  (cytosol)
   Genes: JFOAJCFA_03885

2. ATP:2-dehydro-3-deoxy-galactonokinase, EC 2.7.1.178, 2.7.1.58
   ATP + 2-Dehydro-3-deoxy-D-galactonate -> ADP + H+ + 2-Dehydro-3-deoxy-D-galactonate 6-phosphate  (cytosol)
   Genes: JFOAJCFA_03887

3. 2-dehydro-3-deoxy-D-galactonate-6-phosphate D-glyceraldehyde-3-phosphate-lyase (pyruvate-forming), EC 4.1.2.21, 4.1.2.55
   2-Dehydro-3-deoxy-D-galactonate 6-phosphate <-> Pyruvate + Glyceraldehyde3-phosphate  (cytosol)
   Genes: JFOAJCFA_03886

4. D-tagatose 1,6-bisphosphate D-glyceraldehyde-3-phosphate-lyase (glycerone-phosphate-forming), EC 4.1.2.40
   D-Tagatose 1,6-biphosphate <-> Glycerone-phosphate + Glyceraldehyde3-phosphate  (cytosol)
   Genes: JFOAJCFA_03293 or JFOAJCFA_03298 or JFOAJCFA_02212

5. UDPglucose 4-epimerase, EC 5.1.3.2
   UDP-glucose <-> UDP-galactose  (cytosol)
   Genes: JFOAJCFA_00814

6. UDP-D-galactopyranose furanomutase, EC 5.4.99.9
   UDP-galactose <-> UDP-D-galacto-1,4-furanose  (cytosol)
   Genes: JFOAJCFA_02146

7. UDPglucose:alpha-D-galactose-1-phosphate uridylyltransferase, EC 2.7.7.12
   UDP-glucose + D-Galactose 1-phosphate <-> UDP-galactose + Glucose-1-phosphate  (cytosol)
   Genes: JFOAJCFA_00813

8. Protein-N(pai)-phosphohistidine:sugar N(pai)-phosphotransferase, EC 2.7.1.69
   Dulcose + Protein N-pros-phosphohistidine <-> Galactitol 1-phosphate + Protein histidine  (cytosol)
   Genes: JFOAJCFA_02209 or JFOAJCFA_02210 or JFOAJCFA_02207 or JFOAJCFA_02208 or JFOAJCFA_04552 or JFOAJCFA_04554 or JFOAJCFA_04555

9. Galactitol-1-phosphate:NAD oxidoreductase, EC 1.1.1.-, 1.1.1.251
   NAD + Galactitol 1-phosphate <-> NADH + H+ + D-Tagatose 6-phosphate  (cytosol)
   Genes: JFOAJCFA_02206

10. ATP:D-tagatose-6-phosphate 1-phosphotransferase, EC 2.7.1.11, 2.7.1.144, 2.7.1.56
   ATP + D-Tagatose 6-phosphate -> ADP + H+ + D-Tagatose 1,6-biphosphate  (cytosol)
   Genes: JFOAJCFA_04125 or JFOAJCFA_01826

11. rxn11877, EC 5.3.1.-
   H2O + D-Galactosamine 6-phosphate <-> NH3 + H+ + D-Tagatose 6-phosphate  (cytosol)
   Genes: JFOAJCFA_03302

12. N-Acetyl-D-galactosamine 6-phosphate amidohydrolase, EC 3.5.1.25
   H2O + N-Acetyl-D-galactosamine 6-phosphate <-> Acetate + D-Galactosamine 6-phosphate  (cytosol)
   Genes: JFOAJCFA_03296 or JFOAJCFA_00724

13. a-galactosidase (stachyose), EC 3.2.1.22
   H2O + Stachyose -> Galactose + Melitose  (cytosol)
   Genes: JFOAJCFA_04364

14. melibiose galactohydrolase, EC 3.2.1.22
   H2O + Melibiose <-> D-Glucose + Galactose  (cytosol)
   Genes: JFOAJCFA_04364

15. ATP:D-galactose 1-phosphotransferase, EC 2.7.1.6
   ATP + Galactose -> ADP + H+ + D-Galactose 1-phosphate  (cytosol)
   Genes: JFOAJCFA_00812

16. UTP:alpha-D-galactose-1-phosphate uridylyltransferase, EC 2.7.7.10
   UTP + D-Galactose 1-phosphate -> PPi + UDP-galactose  (cytosol)
   Genes: JFOAJCFA_00813

17. Raffinose galactohydrolase, EC 3.2.1.22
   H2O + Melitose -> Sucrose + Galactose  (cytosol)
   Genes: JFOAJCFA_04364

18. rxn03838, EC 3.2.1.22
   H2O + Manninotriose -> Galactose + Melibiose  (cytosol)
   Genes: JFOAJCFA_04364

Genes: JFOAJCFA_04125, JFOAJCFA_01826, JFOAJCFA_03885, JFOAJCFA_00814, JFOAJCFA_03887, JFOAJCFA_03293, JFOAJCFA_03298, JFOAJCFA_02212, JFOAJCFA_02146, JFOAJCFA_02209, JFOAJCFA_02210, JFOAJCFA_02207, JFOAJCFA_02208, JFOAJCFA_04552, JFOAJCFA_04554, JFOAJCFA_04555, JFOAJCFA_04364, JFOAJCFA_02206, JFOAJCFA_03302, JFOAJCFA_00813, JFOAJCFA_03296, JFOAJCFA_00724, JFOAJCFA_03886, JFOAJCFA_00812